Pathway: Biosynthesis of nucleotide sugars - Planktothrix agardhii
KEGG pathway pagh01250
Organism: Planktothrix agardhii (Prokaryotes > Bacteria > Cyanobacteriota > Planktothrix)
Projected from a reference pathway through KEGG orthologs, so not all of it need apply to this organism.
Only part of this genome's gene assignments is listed here.
Class: Pathway map

## UDP-MurNAc biosynthesis, Fru-6P => UDP-MurNAc (module M00995, complete in this genome)
1) D-Fructose 6-phosphate => D-Glucosamine 6-phosphate. L-Glutamine + D-Fructose 6-phosphate <=> L-Glutamate + D-Glucosamine 6-phosphate (R00768, EC 2.6.1.16). Catalysed by glutamine---fructose-6-phosphate transaminase (isomerizing): glmS (NIES204_05310).
2) D-Glucosamine 6-phosphate => alpha-D-Glucosamine 1-phosphate. alpha-D-Glucosamine 1-phosphate <=> D-Glucosamine 6-phosphate (R02060, EC 5.4.2.10). Catalysed by phosphoglucosamine mutase: NIES204_25640, NIES204_34750.
3) alpha-D-Glucosamine 1-phosphate => N-Acetyl-alpha-D-glucosamine 1-phosphate. Acetyl-CoA + alpha-D-Glucosamine 1-phosphate <=> CoA + N-Acetyl-alpha-D-glucosamine 1-phosphate (R05332, EC 2.3.1.157). Catalysed by bifunctional UDP-N-acetylglucosamine pyrophosphorylase / glucosamine-1-phosphate N-acetyltransferase: glmU (NIES204_22020).
4) N-Acetyl-alpha-D-glucosamine 1-phosphate => UDP-N-acetyl-alpha-D-glucosamine. UTP + N-Acetyl-alpha-D-glucosamine 1-phosphate <=> Diphosphate + UDP-N-acetyl-alpha-D-glucosamine (R00416, EC 2.7.7.23). Catalysed by bifunctional UDP-N-acetylglucosamine pyrophosphorylase / glucosamine-1-phosphate N-acetyltransferase: glmU.
5) UDP-N-acetyl-alpha-D-glucosamine => UDP-N-acetyl-3-(1-carboxyvinyl)-D-glucosamine. Phosphoenolpyruvate + UDP-N-acetyl-alpha-D-glucosamine <=> UDP-N-acetyl-3-(1-carboxyvinyl)-D-glucosamine + Orthophosphate (R00660, EC 2.5.1.7). Catalysed by UDP-N-acetylglucosamine 1-carboxyvinyltransferase: NIES204_00120.
6) UDP-N-acetyl-3-(1-carboxyvinyl)-D-glucosamine => UDP-N-acetylmuramate. UDP-N-acetylmuramate + NAD+ <=> UDP-N-acetyl-3-(1-carboxyvinyl)-D-glucosamine + NADH + H+ (R03191, EC 1.3.1.98). Catalysed by UDP-N-acetylmuramate dehydrogenase: murB (NIES204_15510). Alternatively: UDP-N-acetylmuramate + NADP+ <=> UDP-N-acetyl-3-(1-carboxyvinyl)-D-glucosamine + NADPH + H+ (R03192, EC 1.3.1.98). Catalysed by UDP-N-acetylmuramate dehydrogenase: murB.

## dTDP-L-Rha biosynthesis, Glc-1P => dTDP-L-Rha (module M00793, complete in this genome)
1) D-Glucose 1-phosphate => dTDP-glucose. dTTP + D-Glucose 1-phosphate <=> Diphosphate + dTDP-glucose (R02328, EC 2.7.7.24). Catalysed by glucose-1-phosphate thymidylyltransferase: rfbA (NIES204_28010).
2) dTDP-glucose => dTDP-4-oxo-6-deoxy-D-glucose. dTDP-glucose <=> dTDP-4-oxo-6-deoxy-D-glucose + H2O (R06513, EC 4.2.1.46). Catalysed by dTDP-glucose 4,6-dehydratase: rfbB (NIES204_04850).
3) dTDP-4-oxo-6-deoxy-D-glucose <=> dTDP-4-dehydro-beta-L-rhamnose (R06514, EC 5.1.3.13). Catalysed by dTDP-4-dehydrorhamnose 3,5-epimerase: rfbC (NIES204_27990).
4) dTDP-4-dehydro-beta-L-rhamnose => dTDP-L-rhamnose. dTDP-L-rhamnose + NADP+ <=> dTDP-4-dehydro-beta-L-rhamnose + NADPH + H+ (R02777, EC 1.1.1.133). Catalysed by dTDP-4-dehydrorhamnose reductase: NIES204_02360, rfbD (NIES204_28000).

## GDP-Man biosynthesis, Fru-6P => GDP-Man (module M01000, complete in this genome)
1) D-Fructose 6-phosphate <=> D-Mannose 6-phosphate. D-Mannose 6-phosphate <=> D-Fructose 6-phosphate (R00772, EC 5.3.1.8). Catalysed by mannose-6-phosphate isomerase: NIES204_23320, NIES204_42790.
2) D-Mannose 6-phosphate <=> D-Mannose 1-phosphate (R01818, EC 5.4.2.8). Catalysed by mannose-1-phosphate guanylyltransferase / phosphomannomutase: NIES204_08450.
3) D-Mannose 1-phosphate => GDP-mannose. GTP + D-Mannose 1-phosphate <=> Diphosphate + GDP-mannose (R00885, EC 2.7.7.13). Catalysed by mannose-1-phosphate guanylyltransferase: NIES204_02690; mannose-1-phosphate guanylyltransferase: NIES204_32750; mannose-1-phosphate guanylyltransferase / phosphomannomutase: NIES204_08450.

## UDP-Glc biosynthesis, Glc => UDP-Glc (module M00549, complete in this genome)
1) alpha-D-Glucose => alpha-D-Glucose 6-phosphate. ATP + alpha-D-Glucose <=> ADP + alpha-D-Glucose 6-phosphate (R01786, EC 2.7.1.2). Catalysed by glucokinase: glk_2 (NIES204_29840); glucokinase: glk_1 (NIES204_29800).
2) alpha-D-Glucose 6-phosphate => D-Glucose 1-phosphate. D-Glucose 1-phosphate <=> alpha-D-Glucose 6-phosphate (R00959, EC 5.4.2.2). Catalysed by phosphoglucomutase: NIES204_20220.
3) D-Glucose 1-phosphate => UDP-glucose. Reaction R00289.

## GDP-L-Fuc biosynthesis, GDP-Man => GDP-L-Fuc (module M01016, complete in this genome)
1) GDP-mannose => GDP-4-dehydro-6-deoxy-D-mannose. GDP-mannose <=> GDP-4-dehydro-6-deoxy-D-mannose + H2O (R00888, EC 4.2.1.47). Catalysed by GDPmannose 4,6-dehydratase: NIES204_22900, NIES204_24550, NIES204_35590.
2) GDP-4-dehydro-6-deoxy-D-mannose => GDP-L-fucose. GDP-L-fucose + NADP+ <=> GDP-4-dehydro-6-deoxy-D-mannose + NADPH + H+ (R05692, EC 1.1.1.271). Catalysed by GDP-L-fucose synthase: wcaG (NIES204_24540).

## UDP-GlcA/GalA biosynthesis, UDP-Glc => UDP-GlcA => UDP-GalA (module M00999, complete in this genome)
1) UDP-glucose => UDP-glucuronate. UDP-glucose + H2O + 2 NAD+ <=> UDP-glucuronate + 2 NADH + 2 H+ (R00286, EC 1.1.1.22). Catalysed by UDPglucose 6-dehydrogenase: NIES204_12510.
2) UDP-glucuronate <=> UDP-D-galacturonate (R01385, EC 5.1.3.6). Catalysed by UDP-glucuronate 4-epimerase: NIES204_34410.

## CDP-Abe biosynthesis, Glc-1P => CDP-Abe (module M01030, partly present)
1) D-Glucose 1-phosphate => CDP-glucose. CTP + D-Glucose 1-phosphate <=> Diphosphate + CDP-glucose (R00956, EC 2.7.7.33). Catalysed by glucose-1-phosphate cytidylyltransferase: NIES204_22880.
2) CDP-glucose => CDP-4-dehydro-6-deoxy-D-glucose. CDP-glucose <=> CDP-4-dehydro-6-deoxy-D-glucose + H2O (R02426, EC 4.2.1.45). Catalysed by CDP-glucose 4,6-dehydratase: NIES204_22870.
3) CDP-4-dehydro-6-deoxy-D-glucose => CDP-4-dehydro-3,6-dideoxy-D-glucose. CDP-4-dehydro-3,6-dideoxy-D-glucose + NAD+ + H2O <=> CDP-4-dehydro-6-deoxy-D-glucose + NADH + H+ (R03391, EC 1.17.1.1). Catalysed by CDP-4-dehydro-6-deoxyglucose reductase, E1: NIES204_22850. Alternatively: CDP-4-dehydro-3,6-dideoxy-D-glucose + NADP+ + H2O <=> CDP-4-dehydro-6-deoxy-D-glucose + NADPH + H+ (R03392, EC 1.17.1.1). Catalysed by CDP-4-dehydro-6-deoxyglucose reductase, E1: NIES204_22850.
4) CDP-4-dehydro-3,6-dideoxy-D-glucose => CDP-abequose. Reaction R08711.

## Further reactions
* D-glycero-beta-D-manno-Heptose 7-phosphate => D-glycero-beta-D-manno-Heptose 1,7-bisphosphate. ATP + D-glycero-beta-D-manno-Heptose 7-phosphate <=> ADP + D-glycero-beta-D-manno-Heptose 1,7-bisphosphate (R05646, EC 2.7.1.167). Catalysed by D-glycero-beta-D-manno-heptose-7-phosphate kinase: NIES204_00250.
* D-glycero-beta-D-manno-Heptose 1-phosphate => ADP-D-glycero-beta-D-manno-heptose. ATP + D-glycero-beta-D-manno-Heptose 1-phosphate <=> Diphosphate + ADP-D-glycero-beta-D-manno-heptose (R05644, EC 2.7.7.70). Catalysed by D-glycero-beta-D-manno-heptose 1-phosphate adenylyltransferase: NIES204_17440.
* D-Ribulose 5-phosphate => D-Arabinose 5-phosphate. D-Arabinose 5-phosphate <=> D-Ribulose 5-phosphate (R01530, EC 5.3.1.13). Catalysed by arabinose-5-phosphate isomerase: NIES204_43810.
* 1,6-Anhydro-N-acetyl-beta-muramate => N-Acetylmuramic acid 6-phosphate. ATP + 1,6-Anhydro-N-acetyl-beta-muramate + H2O <=> ADP + N-Acetylmuramic acid 6-phosphate (R12755, EC 2.7.1.170). Catalysed by anhydro-N-acetylmuramic acid kinase: anmK (NIES204_02250).
* UDP-glucuronate => UDP-D-xylose. UDP-glucuronate <=> UDP-D-xylose + CO2 (R01384, EC 4.1.1.35). Catalysed by UDP-glucuronate decarboxylase: NIES204_12500, NIES204_22840.
* alpha-D-Galactose 1-phosphate => UDP-alpha-D-galactose. UDP-glucose + alpha-D-Galactose 1-phosphate <=> D-Glucose 1-phosphate + UDP-alpha-D-galactose (R00955, EC 2.7.7.12). Catalysed by UDPglucose--hexose-1-phosphate uridylyltransferase: NIES204_00090.
* UDP-N-acetyl-alpha-D-glucosamine <=> UDP-N-acetyl-D-mannosamine (R00420, EC 5.1.3.14). Catalysed by UDP-N-acetylglucosamine 2-epimerase (non-hydrolysing): wecB (NIES204_18840).
* UDP-glucose <=> UDP-alpha-D-galactose (R00291, EC 5.1.3.2). Catalysed by UDP-glucose 4-epimerase: galE (NIES204_28080), NIES204_34770.
* D-Glucose 1-phosphate => ADP-glucose. ATP + D-Glucose 1-phosphate <=> Diphosphate + ADP-glucose (R00948, EC 2.7.7.27). Catalysed by glucose-1-phosphate adenylyltransferase: glgC (NIES204_16820).
* alpha-D-Glucose 6-phosphate <=> D-Fructose 6-phosphate (R13199, EC 5.3.1.9). Catalysed by glucose-6-phosphate isomerase: pgi (NIES204_00540).
* UDP-glucose => UDP-6-sulfoquinovose. UDP-glucose + Sulfite <=> UDP-6-sulfoquinovose + H2O (R05775, EC 3.13.1.1). Catalysed by UDP-sulfoquinovose synthase: sqdB_1 (NIES204_21460).
* D-Fructose => D-Fructose 6-phosphate. ATP + D-Fructose <=> ADP + D-Fructose 6-phosphate (R00760, EC 2.7.1.4). Catalysed by fructokinase: NIES204_43210.

## Modules complete in this genome
* UDP-Glc biosynthesis, Glc => UDP-Glc (M00549)
* dTDP-L-Rha biosynthesis, Glc-1P => dTDP-L-Rha (M00793)
* UDP-GlcNAc biosynthesis, prokaryotes, Fru-6P => UDP-GlcNAc (M00909)
* UDP-MurNAc biosynthesis, Fru-6P => UDP-MurNAc (M00995)
* GDP-L-Fuc biosynthesis, GDP-Man => GDP-L-Fuc (M01016)
* UDP-GlcA/GalA biosynthesis, UDP-Glc => UDP-GlcA => UDP-GalA (M00999)
* GDP-Man biosynthesis, Fru-6P => GDP-Man (M01000)
